Reactions with no subsystem in an organism or community that the file does not name
Subsystem of model_lipids_cyano_yo (joanag05/GSM_network_reconstruction_of_Synechocystis), a genome-scale metabolic model of an organism or community that the file does not name. It holds 7 reactions.

1. sn-Glycerol 3-phosphate + Tetradecanoyl-CoA => CoA + 1-tetradecanoyl-sn-glycerol 3-phosphate (rxn10203__cytop), EC 2.3.1.15
   Tetradecanoyl-CoA + sn-Glycerol 3-phosphate -> CoA + 1-tetradecanoyl-sn-glycero-3-phosphate  (cytoplasmic)

2. H2O + 3 H+ + 1-tetradecanoyl-sn-glycero-3-phosphate => Orthophosphate + 1-tetradecanoyl-sn-glycerol (RXN_19709__cytop), EC 3.1.3.2, 3.1.3.106
   1-tetradecanoyl-sn-glycero-3-phosphate + H2O + 3 H+ -> 1-tetradecanoyl-sn-glycerol + Orthophosphate  (cytoplasmic)

3. H2O + 3 H+ + 1-tetradecanoyl-sn-glycero-3-phosphate => Orthophosphate + 2-tetradecanoyl-sn-glycerol (RXN_19709_2_V1__cytop), EC 3.1.3.2, 3.1.3.106
   H2O + 1-tetradecanoyl-sn-glycero-3-phosphate -> Orthophosphate + 2-tetradecanoyl-sn-glycerol  (cytoplasmic)

4. H2O + 1-stearoyl-sn-glycerol 3-phosphate => Orthophosphate + 1-octadecanoyl-sn-glycerol (RXN_19711__cytop), EC 3.1.3.2
   1-octadecanoyl-sn-glycero-3-phosphate + H2O -> 1-octadecanoyl-sn-glycerol + Orthophosphate  (cytoplasmic)

5. sn-Glycerol 3-phosphate + Tetradecanoyl-[acp] => Acyl-carrier protein + 1-tetradecanoyl-sn-glycerol 3-phosphate (RXN_17017__cytop), EC 2.3.1.15
   sn-Glycerol 3-phosphate + Tetradecanoyl-[acp] -> Acyl-carrier protein + 1-tetradecanoyl-sn-glycero-3-phosphate  (cytoplasmic)

6. sn-Glycerol 3-phosphate + Oleoyl-[acyl-carrier protein] => Acyl-carrier protein + 1-(9Z-octadecenoyl)-sn-glycero-3-phosphate (rxn08552__cytop), EC 2.3.1.15
   Oleoyl-[acyl-carrier protein] + sn-Glycerol 3-phosphate -> 1-(9Z-octadecenoyl)-sn-glycero-3-phosphate + Acyl-carrier protein  (cytoplasmic)

7. H2O + 3 H+ + 1-(9Z-octadecenoyl)-sn-glycero-3-phosphate  => Orthophosphate + 1-(9Z-octadecenoyl)-sn-glycerol (RXN_19707__cytop), EC 3.1.3.2
   H2O + 1-(9Z-octadecenoyl)-sn-glycero-3-phosphate -> 1-(9Z-octadecenoyl)-sn-glycerol + Orthophosphate  (cytoplasmic)